AGORA2 Escherichia coli O83 H1 str NRG 857C: Valine, leucine, and isoleucine metabolism
Organism: Escherichia coli O83 H1 str NRG 857C
29 reactions and 29 genes.

- 2 isobutyryl-CoA(4-) + O2 => 2 2-Methylprop-2-enoyl-CoA + 2 Water in the cytosol. acyl-CoA dehydrogenase (Isobutiryl-CoA) (EC 1.3.8.1), encoded by NRG857_01220.
- (R)-2,3-Dihydroxy-3-methylbutanoate => 3-methyl-2-oxobutanoate + Water in the cytosol. dihydroxy-acid dehydratase (2,3-dihydroxy-3-methylbutanoate) (EC 4.2.1.9), encoded by 685038.3.3826.peg.
- 3-Carboxy-3-hydroxy-4-methylpentanoate + Coenzyme A + proton <=> 3-methyl-2-oxobutanoate + Acetyl-CoA + Water in the cytosol. 3-methyl-2-oxobutanoate synthase (EC 2.3.3.13, 4.1.3.12), encoded by 685038.3.76.peg.
- 2-Oxoglutarate + L-valine <=> 3-methyl-2-oxobutanoate + L-glutamate in the cytosol. Valine Transaminase (EC 2.6.1.42, 2.6.1.6), encoded by 685038.3.3825_18.peg.
- Pyruvate + L-valine <=> 3-methyl-2-oxobutanoate + L-alanine in the cytosol. Valine-pyruvate aminotransferase, reversible (EC 2.6.1.66), encoded by 685038.3.3634.peg.
- 2-Oxoglutarate + L-isoleucine <=> 3-methyl-2-oxopentanoate + L-glutamate in the cytosol. Isoleucine Transaminase (EC 2.6.1.42), encoded by 685038.3.3825_18.peg.
- 3-methyl-2-oxopentanoate + Coenzyme A + Nicotinamide adenine dinucleotide => 2-methylbutanoyl-CoA(4-) + Carbon dioxide + Nicotinamide adenine dinucleotide - reduced in the cytosol. 2-oxoisovalerate dehydrogenase (acylating; 3-methyl-2-oxopentanoate) (EC 1.2.1.25), no gene assigned.
- 2 2-methylbutanoyl-CoA(4-) + O2 => 2 2-methylcrotonoyl-CoA(4-) + 2 Water in the cytosol. (S)-2-methylbutanoyl-CoA:oxygen 2,3-oxidoreductase (EC 1.3.8.1), encoded by NRG857_01220.
- 2-Oxoglutarate + L-leucine <=> 4-methyl-2-oxopentanoate + L-glutamate in the cytosol. Leucine Transaminase (EC 2.6.1.42, 2.6.1.6, 2.6.1.67), encoded by 685038.3.3825_18.peg.
- 4-methyl-2-oxopentanoate + Coenzyme A + Nicotinamide adenine dinucleotide <=> Carbon dioxide + Isovaleryl-CoA + Nicotinamide adenine dinucleotide - reduced in the cytosol. 2-oxoisovalerate dehydrogenase (acylating; 4-methyl-2-oxopentaoate) (EC 1.2.1.25), no gene assigned.
- 3-hydroxy-2-methylpropanoate + Nicotinamide adenine dinucleotide => 2-methyl-3-oxopropanoate + proton + Nicotinamide adenine dinucleotide - reduced in the cytosol. 3 hydroxyisobutyrate dehydrogenase (EC 1.1.1.31), encoded by NRG857_19200 or NRG857_11850.
- D-erythro-3-Methylmalate + Nicotinamide adenine dinucleotide => 2-Oxobutanoate + Carbon dioxide + Nicotinamide adenine dinucleotide - reduced in the cytosol. (2R,3S)-3-methylmalate:NAD+ oxidoreductase, encoded by 685038.3.75.peg.
- 2-Oxobutanoate + Hydroxy ethyl Thiamin diphosphate <=> (S)-2-Aceto-2-hydroxybutanoate + Thiamine diphosphate in the cytosol. (S)-2-Aceto-2-hydroxybutanoate pyruvate-lyase (carboxylating) (EC 2.2.1.6), encoded by 685038.3.3740_7.peg or 685038.3.3741_6.peg or 685038.3.3823_6.peg or 685038.3.3824_7.peg or 685038.3.79_6.peg or 685038.3.80_7.peg.
- (S)-2-Aceto-2-hydroxybutanoate <=> (R)-3-Hydroxy-3-methyl-2-oxopentanoate in the cytosol. (S)-2-Aceto-2-hydroxybutanoate isomerase (EC 1.1.1.86, 5.4.99.3), encoded by NRG857_18750.
- (R)-2,3-Dihydroxy-3-methylpentanoate + Nicotinamide adenine dinucleotide phosphate <=> (R)-3-Hydroxy-3-methyl-2-oxopentanoate + proton + Nicotinamide adenine dinucleotide phosphate - reduced in the cytosol. (R)-2,3-Dihydroxy-3-methylpentanoate:NADP+ oxidoreductase (EC 1.1.1.86), encoded by NRG857_18750.
- (S)-2-Aceto-2-hydroxybutanoate + proton + Nicotinamide adenine dinucleotide phosphate - reduced <=> (R)-2,3-Dihydroxy-3-methylpentanoate + Nicotinamide adenine dinucleotide phosphate in the cytosol. ketol-acid reductoisomerase (2-Acetolactate) (EC 1.1.1.86), encoded by 685038.3.3829.peg.
- (R)-2,3-Dihydroxy-3-methylpentanoate => 3-methyl-2-oxopentanoate + Water in the cytosol. Dihydroxy-acid dehydratase (2,3-dihydroxy-3-methylpentanoate) (EC 4.2.1.9), encoded by 685038.3.3826.peg.
- proton + Pyruvate + Thiamine diphosphate => Carbon dioxide + Hydroxy ethyl Thiamin diphosphate in the cytosol. pyruvatethiamin diphosphate acetaldehydetransferase (EC 2.2.1.6), encoded by ((NRG857_18720 or NRG857_18310 or NRG857_00400) and (NRG857_18725 or NRG857_18305 or NRG857_00405)) or NRG857_00595.
- (S)-2-Acetolactate + Thiamine diphosphate <=> Hydroxy ethyl Thiamin diphosphate + Pyruvate in the cytosol. 2-Acetolactate pyruvate-lyase (carboxylating) (EC 2.2.1.6), encoded by 685038.3.3740_7.peg or 685038.3.3741_6.peg or 685038.3.3823_6.peg or 685038.3.3824_7.peg or 685038.3.79_6.peg or 685038.3.80_7.peg.
- S-Acetyldihydrolipoamide + Thiamine diphosphate => Hydroxy ethyl Thiamin diphosphate + lipoamide in the cytosol. Lipoamide synthase (EC 1.2.4.1), encoded by NRG857_00595.
- 3-Carboxy-2-hydroxy-4-methylpentanoate + Nicotinamide adenine dinucleotide <=> 3-Carboxy-4-methyl-2-oxopentanoate + proton + Nicotinamide adenine dinucleotide - reduced in the cytosol. 3-isopropylmalate dehydrogenase (EC 1.1.1.85), encoded by 685038.3.75.peg.
- 3-Carboxy-4-methyl-2-oxopentanoate + proton => 4-methyl-2-oxopentanoate + Carbon dioxide in the cytosol. 2-Oxo-4-methyl-3-carboxypentanoate decarboxylation (EC 1.1.1.85), no gene assigned.
- 3-Carboxy-2-hydroxy-4-methylpentanoate <=> 2-Isopropylmaleate + Water in the cytosol. 3-isopropylmalate dehydratase (EC 4.2.1.33), encoded by 685038.3.73_16.peg or 685038.3.74_15.peg.
- 2-Isopropylmaleate + Water <=> 3-Carboxy-3-hydroxy-4-methylpentanoate in the cytosol. 2-isopropylmalate hydratase (EC 4.2.1.33), encoded by 685038.3.73_16.peg or 685038.3.74_15.peg.
- (R)-2,3-Dihydroxy-3-methylbutanoate + Nicotinamide adenine dinucleotide phosphate <=> (S)-2-Acetolactate + proton + Nicotinamide adenine dinucleotide phosphate - reduced in the cytosol. ketol-acid reductoisomerase (2,3-dihydroxy-3-methylbutanoate) (EC 1.1.1.86), encoded by 685038.3.3829.peg.
- (S)-2-Acetolactate <=> 2-Oxo-3-hydroxyisovalerate in the cytosol. (S)-2-Acetolactate isomerase (EC 5.4.99.3, 1.1.1.86), encoded by 685038.3.3829.peg.
- (R)-2,3-Dihydroxy-3-methylbutanoate + Nicotinamide adenine dinucleotide phosphate <=> 2-Oxo-3-hydroxyisovalerate + proton + Nicotinamide adenine dinucleotide phosphate - reduced in the cytosol. ketol-acid reductoisomerase (2,3-dihydroxy-3-methylbutanoate) (EC 1.1.1.86), encoded by 685038.3.3829.peg.
- 2-methylacetoacetyl-CoA(4-) + Coenzyme A => Acetyl-CoA + Propanoyl-CoA in the cytosol. 2-Methylacetyl-CoA thiolase (EC 2.3.1.16), encoded by NRG857_11285 or NRG857_19195 or NRG857_11855.
- Coenzyme A + Nicotinamide adenine dinucleotide + Propanal => proton + Nicotinamide adenine dinucleotide - reduced + Propanoyl-CoA in the cytosol. methylmalonate-semialdehyde dehydrogenase (propanol) (EC 1.2.1.27), encoded by NRG857_10215.